One subsystem of BmicrotiRI (maureencarey/paradigm), a genome-scale metabolic model of an organism or community that the file does not name: 3 reactions and 1 gene.
The model file names no subsystems; reactions are grouped by the subsystem or pathway that their identifiers have in BiGG, VMH, KEGG or MetaCyc, so a group may be only a fragment of its pathway.

reaction | equation | compartment | EC | gene rule | PMID
Pyridoxamine:oxygen oxidoreductase (deaminating) | H2O + O2 + Pyridoxamine => Hydrogen peroxide + Ammonium + Pyridoxal | cytosol | 1.4.3.5 | BmR1_04g07405-t32_1-p1 | -
Pyridoxine oxidase | O2 + Pyridoxine => Hydrogen peroxide + Pyridoxal | cytosol | 1.1.3.12, 1.4.3.5 | BmR1_04g07405-t32_1-p1 | -
Pyridoxamine-pyruvic transaminase | Pyridoxamine + Pyruvate => L-Alanine + Pyridoxal | cytosol | - | - | -

Subsystem: Vitamin B6 metabolism